Starch and sucrose metabolism in Escherichia coli MP021017 11
Subsystem of AGORA2 Escherichia coli MP021017 11, a genome-scale metabolic model of Escherichia coli MP021017 11, version 2.01. It holds 27 reactions and 31 genes.

1. 1,4-beta-D-Glucan glucohydrolase (BGLA), EC 3.2.1.21
   cellobiose + H2O → 2 D-glucose  (cytosol)
   Genes: WP_001410513.1
   MetaNetX MNXR6106

2. beta-glucosidase (methyl-alpha-D-glucoside) (MADGBG), EC 3.2.1.21
   H2O + alpha-Methyl-D-glucoside ⇌ D-glucose + methanol  (cytosol)
   Genes: WP_001410513.1
   MetaNetX MNXR94312

3. beta-glucosidase (MBDGBG), EC 3.2.1.21
   H2O + beta-Methylglucoside ⇌ D-glucose + methanol  (cytosol)
   Genes: WP_001410513.1
   MetaNetX MNXR94313

4. Maltose phosphorylase (MLTP4), EC 2.4.1.8
   Maltose + phosphate ⇌ beta D-Glucose 1-phosphate + D-glucose  (cytosol)
   Genes: ECMP02101711_RS16215 and ECMP02101711_RS16215
   MetaNetX MNXR93724

5. alpha,alpha-Trehalose:orthophosphate beta-D-glucosyltransferase (TREGLUDR2), EC 2.4.1.64
   phosphate + Trehalose ⇌ beta D-Glucose 1-phosphate + D-glucose  (cytosol)
   Genes: ECMP02101711_RS16215 and ECMP02101711_RS16215
   MetaNetX MNXR93767

6. Sucrose:sucrose 1F-beta-D-fructosyltransferase (S1FBFRCTSLT)
   2 Sucrose ⇌ 1F-beta-D-Fructosylsucrose + D-glucose  (cytosol)
   Genes: ECMP02101711_RS18155 or WP_001295348.1

7. beta-glucoside kinase, cellobiose kinase (CELLBK)
   ATP + cellobiose → 6-Phospho-beta-D-glucosyl-(1,4)-D-glucose + ADP + H+  (cytosol)
   Genes: WP_001409060.1 or ECMP02101711_RS17180
   MetaNetX MNXR26477

8. beta-fructofuranosidase (FFSD), EC 3.2.1.26
   H2O + Sucrose 6-phosphate → D-Fructose + D-Glucose 6-phosphate  (cytosol)
   Genes: ECMP02101711_RS00455
   MetaNetX MNXR82862

9. alpha,alpha-trehalose-phosphate synthase (UDP-forming) (TRE6PS), EC 2.4.1.15
   D-Glucose 6-phosphate + UDPglucose → H+ + alpha,alpha-Trehalose 6-phosphate + UDP  (cytosol)
   Genes: ECMP02101711_RS13085
   MetaNetX MNXR69996

10. trehalose-6-phosphate hydrolase (TRE6PH), EC 3.2.1.93
   H2O + alpha,alpha-Trehalose 6-phosphate → D-Glucose 6-phosphate + D-glucose  (cytosol)
   Genes: ECMP02101711_RS01080
   MetaNetX MNXR93690

11. trehalose-phosphatase (TRE6PP), EC 3.1.3.12
   H2O + alpha,alpha-Trehalose 6-phosphate → phosphate + Trehalose  (cytosol)
   Genes: ECMP02101711_RS13080
   MetaNetX MNXR5121

12. maltose trehalose isomerase (MTI), EC 5.4.99.16
   Trehalose ⇌ Maltose  (cytosol)
   Genes: WP_001687903.1 or ECMP02101711_RS07875
   MetaNetX MNXR3648

13. Amylomaltase (maltotriose) (AMALT1), EC 2.4.1.25
   Maltose + maltotriose → D-glucose + Maltotetraose  (cytosol)
   Genes: ECMP02101711_RS05220
   MetaNetX MNXR94163

14. Amylomaltase (maltotetraose) (AMALT2), EC 2.4.1.25
   Maltose + Maltotetraose → D-glucose + maltopentaose  (cytosol)
   Genes: ECMP02101711_RS05220
   MetaNetX MNXR94164

15. Amylomaltase (maltopentaose) (AMALT3), EC 2.4.1.25
   Maltose + maltopentaose → D-glucose + Maltohexaose  (cytosol)
   Genes: ECMP02101711_RS05220
   MetaNetX MNXR94165

16. Amylomaltase (maltohexaose) (AMALT4), EC 2.4.1.25
   Maltose + Maltohexaose → D-glucose + maltoheptaose  (cytosol)
   Genes: ECMP02101711_RS05220
   MetaNetX MNXR94166

17. Maltodextrin phosphorylase (maltoheptaose) (MLTP3), EC 2.4.1.1
   maltoheptaose + phosphate ⇌ D-Glucose 1-phosphate + Maltohexaose  (cytosol)
   Genes: ECMP02101711_RS05215 or WP_001693274.1
   MetaNetX MNXR39736

18. 3 phospho D glyceroyl phosphate alpha D glucose 1 phosphate 6 phosphotransferase (G16BPS)
   3-Phospho-D-glyceroyl phosphate + D-Glucose 1-phosphate ⇌ 3-Phospho-D-glycerate + Alpha-D-Glucose 1,6-bisphosphate  (cytosol)
   Genes: ECMP02101711_RS02655
   MetaNetX MNXR33785

19. Maltodextrin phosphorylase (maltopentaose) (MLTP1), EC 2.4.1.1
   maltopentaose + phosphate ⇌ D-Glucose 1-phosphate + Maltotetraose  (cytosol)
   Genes: ECMP02101711_RS05215 or WP_001693274.1
   MetaNetX MNXR83380

20. Maltodextrin phosphorylase (maltohexaose) (MLTP2), EC 2.4.1.1
   Maltohexaose + phosphate ⇌ D-Glucose 1-phosphate + maltopentaose  (cytosol)
   Genes: WP_001693274.1 or ECMP02101711_RS05215
   MetaNetX MNXR39735

21. Alpha-Glucosidase (MALT), EC 3.2.1.20
   H2O + Maltose → 2 D-glucose  (cytosol)
   Genes: (WP_001693215.1 or WP_001693340.1) or ECMP02101711_RS20760 or ECMP02101711_RS19250
   KEGG R00028; MetaNetX MNXR101350

22. maltose O-acetyltransferase (MALTATr), EC 2.3.1.79
   Acetyl-CoA + Maltose ⇌ Acetyl-maltose + CoA  (cytosol)
   Genes: WP_000102564.1 or ECMP02101711_RS20485
   MetaNetX MNXR3392

23. Alpha, Alpha-Trehalase (TREH), EC 3.2.1.28
   H2O + Trehalose → 2 D-glucose  (cytosol)
   Genes: WP_000934218.1 or ECMP02101711_RS04755 or (ECMP02101711_RS14745 or WP_000945899.1)
   KEGG R06103; MetaNetX MNXR95163

24. glycogen synthase (ADPGlc) (GLCS1), EC 2.4.1.21
   ADP alpha-D-glucoside(2-) → ADP + Glycogen + H+  (cytosol)
   Genes: ECMP02101711_RS05175
   MetaNetX MNXR80378

25. glycogen phosphorylase (GLCP)
   Glycogen + phosphate → D-Glucose 1-phosphate  (cytosol)
   Genes: (WP_001693274.1 or ECMP02101711_RS05215) or (WP_000993449.1 or ECMP02101711_RS0124860)
   MetaNetX MNXR93939

26. maltose-6-phosphate hydrolase (MALT6PH), EC 3.2.1.122
   H2O + Maltose 6-phosphate → D-Glucose 6-phosphate + D-glucose  (cytosol)
   Genes: ECMP02101711_RS03770
   MetaNetX MNXR93691

27. UDPglucose Pyrophosphohydrolase (UDPGP), EC 3.6.1.45, 3.6.1.8, 3.6.1.9
   H2O + UDPglucose → D-Glucose 1-phosphate + 2 H+ + UMP  (cytosol)
   Genes: ECMP02101711_RS20380
   KEGG R00287; MetaNetX MNXR105070